Pathway: Glyoxylate and dicarboxylate metabolism - Campylobacter fetus subsp. venerealis cfvi03/293
KEGG pathway cfv00630
Organism: Campylobacter fetus subsp. venerealis cfvi03/293 (Prokaryotes > Bacteria > Campylobacterota > Campylobacter)
Projected from a reference pathway through KEGG orthologs, so not all of it need apply to this organism.
Class: Metabolism > Carbohydrate metabolism

Glyoxylate cycle (module M00012, partly present):
Step 1: Acetyl-CoA + Oxaloacetate <=> Citrate. Citrate + CoA <=> Acetyl-CoA + H2O + Oxaloacetate (R00351, EC 2.3.3.1). Catalysed by citrate synthase: gltA (CFVI03293_0179).
Step 2: Citrate <=> cis-Aconitate. Citrate <=> cis-Aconitate + H2O (R01325, EC 4.2.1.3). Catalysed by aconitate hydratase 2 / 2-methylisocitrate dehydratase: acnB (CFVI03293_0762).
Step 3: cis-Aconitate <=> Isocitrate. Isocitrate <=> cis-Aconitate + H2O (R01900, EC 4.2.1.3). Catalysed by aconitate hydratase 2 / 2-methylisocitrate dehydratase: acnB.
Step 4: Isocitrate => Glyoxylate. Reaction R00479. No gene is listed for this step.
Step 5: Acetyl-CoA + Glyoxylate => (S)-Malate. Reaction R00472 or R00473 then R10612. No gene is listed for this step.
Step 6: (S)-Malate <=> Oxaloacetate. (S)-Malate + NAD+ <=> Oxaloacetate + NADH + H+ (R00342, EC 1.1.1.37). Catalysed by malate dehydrogenase: mdh (CFVI03293_0842).

Further reactions:
* 2-Phosphoglycolate => Glycolate. 2-Phosphoglycolate + H2O <=> Glycolate + Orthophosphate (R01334, EC 3.1.3.18). Catalysed by phosphoglycolate phosphatase: CFVI03293_0389, CFVI03293_0839.
* Glycolate + Oxygen <=> Glyoxylate + Hydrogen peroxide (R00475, EC 1.1.3.15). Catalysed by glycolate dehydrogenase FAD-linked subunit: CFVI03293_0661; glycolate dehydrogenase iron-sulfur subunit: CFVI03293_1599.
* Hydrogen peroxide => Oxygen. 2 Hydrogen peroxide <=> Oxygen + 2 H2O (R00009, EC 1.11.1.6). Catalysed by catalase: katA (CFVI03293_1013).
* Glycine => L-Serine. 5,10-Methylenetetrahydrofolate + Glycine + H2O <=> Tetrahydrofolate + L-Serine (R00945, EC 2.1.2.1). Catalysed by glycine hydroxymethyltransferase: glyA (CFVI03293_1138).
* Formate <=> CO2. Formate + NAD+ <=> H+ + CO2 + NADH (R00519, EC 1.17.1.9). Catalysed by formate dehydrogenase major subunit: fdhF (CFVI03293_1583); formate dehydrogenase iron-sulfur subunit: fdhG (CFVI03293_1584); formate dehydrogenase subunit gamma: fdhC (CFVI03293_1517).
* Glycolaldehyde <=> Glycolate. Glycolaldehyde + NAD+ + H2O <=> Glycolate + NADH + H+ (R01333, EC 1.2.1.21). Catalysed by lactaldehyde dehydrogenase / glycolaldehyde dehydrogenase: aldA (CFVI03293_0070).
* Glycolate => Glyoxylate. Glycolate + Acceptor <=> Glyoxylate + Reduced acceptor (R00476, EC 1.1.99.14). Catalysed by glycolate dehydrogenase FAD-linked subunit: CFVI03293_0661; glycolate dehydrogenase iron-sulfur subunit: CFVI03293_1599.
* L-Glutamate => L-Glutamine. ATP + L-Glutamate + Ammonia <=> ADP + Orthophosphate + L-Glutamine (R00253, EC 6.3.1.2). Catalysed by glutamine synthetase: glnA (CFVI03293_1010).
* N-Formylderivatives => Formate. 10-Formyltetrahydrofolate + H2O <=> Formate + Tetrahydrofolate (R00944, EC 3.5.1.10). Catalysed by formyltetrahydrofolate deformylase: purU (CFVI03293_0927).

Compounds on the reference map, across all species:
Oxygen; CO2; Ammonia; Pyruvate; Acetyl-CoA; L-Glutamate; 2-Oxoglutarate; Hydrogen peroxide; Acetate; Oxaloacetate; Glycine; Succinate; Glyoxylate; L-Aspartate; Formate; L-Glutamine; L-Serine; Succinyl-CoA; Propanoyl-CoA; Glycerone phosphate; Butanoyl-CoA; (S)-Malate; Citrate; Glycolate; Hydroxypyruvate; 3-Phospho-D-glycerate; Oxalate; D-Glycerate; Glycolaldehyde; Isocitrate; Oxalyl-CoA; Acetoacetyl-CoA; cis-Aconitate; meso-Tartaric acid; 2-Phospho-D-glycerate; (S)-Methylmalonyl-CoA; Formyl-CoA; Crotonoyl-CoA; Pentanoyl-CoA; (R,R)-Tartaric acid; Dihydroxyfumarate; 2-Phosphoglycolate; 4-Hydroxy-2-oxoglutarate; 2-Hydroxy-3-oxopropanoate; D-Ribulose 1,5-bisphosphate; (R)-Methylmalonyl-CoA; Ethylene glycol; Mesaconate; 3-Ethylmalate; 3-Oxalomalate; 3-Propylmalate; Formyl phosphate; 2-Hydroxy-3-oxoadipate; 2-Hydroxy-3-oxosuccinate; trans-2,3-Epoxysuccinate; (R)-3-Hydroxybutanoyl-CoA; L-threo-3-Methylaspartate; L-Malyl-CoA; Iminoaspartate; L-erythro-3-Methylmalyl-CoA; 2-Methylfumaryl-CoA; N-Formylderivatives; (2S)-Ethylmalonyl-CoA; (2S)-Methylsuccinyl-CoA; D-erythro-3-Hydroxyaspartate; (2R)-Ethylmalonyl-CoA; D-Ribulose 1-phosphate

Related pathways:
* Glycolysis / Gluconeogenesis; Citrate cycle (TCA cycle); Pentose phosphate pathway; Ascorbate and aldarate metabolism; Purine metabolism; Alanine, aspartate and glutamate metabolism; Glycine, serine and threonine metabolism; Cysteine and methionine metabolism; Pyruvate metabolism; Carbon fixation by Calvin cycle; Vitamin B6 metabolism; Nitrogen metabolism
